AGORA2 Cutibacterium acnes HL002PA3: Biotin metabolism
Organism: Cutibacterium acnes HL002PA3
8 reactions and 6 genes.

1. 8-amino-7-oxononanoate synthase, EC 2.3.1.47
   L-alanine + H+ + Pimeloyl-CoA <-> 8-Amino-7-oxononanoate + CO2 + CoA  (cytosol)

2. adenosylmethionine-8-amino-7-oxononanoate transaminase, EC 2.6.1.62
   8-Amino-7-oxononanoate + S-Adenosyl-L-methionine <-> S-Adenosyl-4-methylthio-2-oxobutanoate + 7,8-Diaminononanoate  (cytosol)
   Genes: 765117.3.1893.peg

3. dethiobiotin synthase, EC 6.3.3.3
   ATP + CO2 + 7,8-Diaminononanoate -> ADP + Dethiobiotin + 3 H+ + phosphate  (cytosol)
   Genes: 765117.3.1892.peg

4. Biotin synthase, EC 2.8.1.6
   S-Adenosyl-L-methionine + Dethiobiotin + Sulfur -> Biotin + 5-Deoxyadenosine + H+ + L-methionine  (cytosol)
   Genes: 765117.3.536.peg

5. Biotin-[Acetyl Coenzyme A-Carboxylase] Ligase, EC 6.2.1.11, 6.3.4.10, 6.3.4.11, 6.3.4.15, 6.3.4.9
   ATP + Biotin + H+ -> Biotinyl-5-AMP + Diphosphate  (cytosol)
   Genes: WP_002522304.1

6. biotin-[acetyl-CoA-carboxylase] ligase, irreversible, EC 6.2.1.11, 6.3.4.9, 6.3.4.10, 6.3.4.11, 6.3.4.15
   Biotinyl-5-AMP + Diphosphate -> ATP + Biotin + H+  (cytosol)
   Genes: WP_002522304.1

7. Holocarboxylase Synthestase (Biotin Protein Ligase)
   Apocarboxylase (Lys residue) + Biotinyl-5-AMP -> AMP + Holocarboxylase (biotin covalent bound to Lys residue of apoC) + H+  (cytosol)
   Genes: WP_002522304.1

8. biotin-carboxyl-carrier-protein:carbon-dioxide ligase (ADP-forming)
   Holocarboxylase (biotin covalent bound to Lys residue of apoC) + ATP + Bicarbonate -> ADP + Carboxybiotin-carboxyl-carrier protein + H+ + phosphate  (cytosol)
   Genes: (HMPREF9615_RS07815 and unknown gene and HMPREF9615_RS07815 and unknown gene) or WP_002516545.1

Genes: 765117.3.1893.peg, WP_002522304.1, HMPREF9615_RS07815, WP_002516545.1, 765117.3.536.peg, 765117.3.1892.peg